Macromolecule biosynthesis in Listeria monocytogenes (part 54 of 76)
Subsystem of Listeria_monocytogenes_FSL_J1-194_SEED_model (yw595/SEED), a genome-scale metabolic model of Listeria monocytogenes. It holds 3 reactions and 139 genes.

reaction | equation | compartment | EC | gene rule | PMID
(continued) peg.1551 and peg.1749 and peg.3412 and peg.2907 and peg.1829 and peg.1440 and peg.3194 and peg.2922 and peg.2889 and peg.3544 and peg.1821 and peg.1780 and peg.3063 and peg.2902 and peg.2926 and peg.1174 and peg.1362 and peg.3259 and peg.3261 and peg.3543 and peg.2843 and peg.1779 and peg.2918 and peg.2917 and peg.2075 and peg.2953 and peg.3360 and peg.2921 and peg.2890 and peg.1795 and peg.2911 and peg.2916 and peg.1747 and peg.2908 and peg.1420 and peg.1441 and peg.1482 and peg.1750 and peg.1194 and peg.2920 and peg.2927 and peg.1387 and peg.1361 and peg.1549 and peg.3267 and peg.3545 and peg.1783 and peg.2928 and peg.2903 and peg.1202 and peg.2899 and peg.1900 and peg.1466) or (peg.3422 and peg.2910 and peg.2909 and peg.2925 and peg.2915 and peg.3530 and peg.2913 and peg.2924 and peg.2923 and peg.2825 and peg.1918 and peg.1494 and peg.2385 and peg.1032 and peg.1468 and peg.2952 and peg.1635 and peg.1630 and peg.2919 and peg.1375 and peg.2901 and peg.1031 and peg.1551 and peg.1749 and peg.3412 and peg.2907 and peg.1829 and peg.1440 and peg.3194 and peg.2922 and peg.2889 and peg.3544 and peg.1821 and peg.1780 and peg.3063 and peg.2902 and peg.2926 and peg.1174 and peg.1362 and peg.3259 and peg.3261 and peg.3543 and peg.2843 and peg.1779 and peg.2918 and peg.2917 and peg.2075 and peg.2953 and peg.3360 and peg.2921 and peg.2890 and peg.1795 and peg.2911 and peg.2916 and peg.1747 and peg.2908 and peg.1420 and peg.1441 and peg.1482 and peg.1750 and peg.1194 and peg.2920 and peg.2927 and peg.1387 and peg.1361 and peg.1549 and peg.3267 and peg.3545 and peg.1783 and peg.2928 and peg.2903 and peg.1202 and peg.2899 and peg.1900 and peg.1466) or (peg.3422 and peg.2910 and peg.2909 and peg.2925 and peg.2915 and peg.3530 and peg.2912 and peg.2924 and peg.2923 and peg.2825 and peg.1918 and peg.1493 and peg.2384 and peg.1032 and peg.1468 and peg.2952 and peg.1635 and peg.1630 and peg.2919 and peg.1375 and peg.2901 and peg.1031 and peg.1551 and peg.1749 and peg.3412 and peg.2907 and peg.1829 and peg.1440 and peg.3194 and peg.2922 and peg.2889 and peg.3544 and peg.1821 and peg.1780 and peg.3063 and peg.2902 and peg.2926 and peg.1174 and peg.1362 and peg.3259 and peg.3261 and peg.3543 and peg.2843 and peg.1779 and peg.2918 and peg.2917 and peg.2075 and peg.2953 and peg.3360 and peg.2921 and peg.2890 and peg.1795 and peg.2911 and peg.2916 and peg.1747 and peg.2908 and peg.1420 and peg.1441 and peg.1482 and peg.1750 and peg.1194 and peg.2920 and peg.2927 and peg.1387 and peg.1361 and peg.1549 and peg.3267 and peg.3545 and peg.1783 and peg.2928 and peg.2903 and peg.1202 and peg.2899 and peg.1900 and peg.1466) or (peg.3422 and peg.2910 and peg.2909 and peg.2925 and peg.2915 and peg.3530 and peg.2913 and peg.2924 and peg.2923 and peg.2825 and peg.1918 and peg.1493 and peg.2384 and peg.1032 and peg.1468 and peg.2952 and peg.1635 and peg.1630 and peg.2919 and peg.1375 and peg.2901 and peg.1031 and peg.1551 and peg.1749 and peg.3412 and peg.2907 and peg.1829 and peg.1440 and peg.3194 and peg.2922 and peg.2889 and peg.3544 and peg.1821 and peg.1780 and peg.3063 and peg.2902 and peg.2926 and peg.1174 and peg.1362 and peg.3259 and peg.3261 and peg.3543 and peg.2843 and peg.1779 and peg.2918 and peg.2917 and peg.2075 and peg.2953 and peg.3360 and peg.2921 and peg.2890 and peg.1795 and peg.2911 and peg.2916 and peg.1747 and peg.2908 and peg.1420 and peg.1441 and peg.1482 and peg.1750 and peg.1194 and peg.2920 and peg.2927 and peg.1387 and peg.1361 and peg.1549 and peg.3267 and peg.3545 and peg.1783 and peg.2928 and peg.2903 and peg.1202 and peg.2899 and peg.1900 and peg.1466) or (peg.3422 and peg.2910 and peg.2909 and peg.2925 and peg.2915 and peg.3530 and peg.2912 and peg.2924 and peg.2923 and peg.2825 and peg.1918 and peg.1494 and peg.2384 and peg.1032 and peg.1468 and peg.2952 and peg.1635 and peg.1630 and peg.2919 and peg.1375 and peg.2901 and peg.1031 and peg.1551 and peg.1749 and peg.3412 and peg.2907 and peg.1829 and peg.1440 and peg.3194 and peg.2922 and peg.2889 and peg.3544 and peg.1821 and peg.1780 and peg.3063 and peg.2902 and peg.2926 and peg.1174 and peg.1362 and peg.3259 and peg.3261 and peg.3543 and peg.2843 and peg.1779 and peg.2918 and peg.2917 and peg.2075 and peg.2953 and peg.3360 and peg.2921 and peg.2890 and peg.1795 and peg.2911 and peg.2916 and peg.1747 and peg.2908 and peg.1420 and peg.1441 and peg.1482 and peg.1750 and peg.1194 and peg.2920 and peg.2927 and peg.1387 and peg.1361 and peg.1549 and peg.3267 and peg.3545 and peg.1783 and peg.2928 and peg.2903 and peg.1202 and peg.2899 and peg.1900 and peg.1466) or (peg.3422 and peg.2910 and peg.2909 and peg.2925 and peg.2915 and peg.3530 and peg.2913 and peg.2924 and peg.2923 and peg.2825 and peg.1918 and peg.1494 and peg.2384 and peg.1032 and peg.1468 and peg.2952 and peg.1635 and peg.1630 and peg.2919 and peg.1375 and peg.2901 and peg.1031 and peg.1551 and peg.1749 and peg.3412 and peg.2907 and peg.1829 and peg.1440 and peg.3194 and peg.2922 and peg.2889 and peg.3544 and peg.1821 and peg.1780 and peg.3063 and peg.2902 and peg.2926 and peg.1174 and peg.1362 and peg.3259 and peg.3261 and peg.3543 and peg.2843 and peg.1779 and peg.2918 and peg.2917 and peg.2075 and peg.2953 and peg.3360 and peg.2921 and peg.2890 and peg.1795 and peg.2911 and peg.2916 and peg.1747 and peg.2908 and peg.1420 and peg.1441 and peg.1482 and peg.1750 and peg.1194 and peg.2920 and peg.2927 and peg.1387 and peg.1361 and peg.1549 and peg.3267 and peg.3545 and peg.1783 and peg.2928 and peg.2903 and peg.1202 and peg.2899 and peg.1900 and peg.1466) or (peg.3422 and peg.2910 and peg.2909 and peg.2925 and peg.2915 and peg.3530 and peg.2912 and peg.2924 and peg.2923 and peg.2825 and peg.1918 and peg.1493 and peg.2385 and peg.1032 and peg.1468 and peg.2952 and peg.1636 and peg.1630 and peg.2919 and peg.1375 and peg.2901 and peg.1031 and peg.1551 and peg.1749 and peg.3412 and peg.2907 and peg.1829 and peg.1440 and peg.3194 and peg.2922 and peg.2889 and peg.3544 and peg.1821 and peg.1780 and peg.3063 and peg.2902 and peg.2926 and peg.1174 and peg.1362 and peg.3259 and peg.3261 and peg.3543 and peg.2843 and peg.1779 and peg.2918 and peg.2917 and peg.2075 and peg.2953 and peg.3360 and peg.2921 and peg.2890 and peg.1795 and peg.2911 and peg.2916 and peg.1747 and peg.2908 and peg.1420 and peg.1441 and peg.1482 and peg.1750 and peg.1194 and peg.2920 and peg.2927 and peg.1387 and peg.1361 and peg.1549 and peg.3267 and peg.3545 and peg.1783 and peg.2928 and peg.2903 and peg.1202 and peg.2899 and peg.1900 and peg.1466) or (peg.3422 and peg.2910 and peg.2909 and peg.2925 and peg.2915 and peg.3530 and peg.2913 and peg.2924 and peg.2923 and peg.2825 and peg.1918 and peg.1493 and peg.2385 and peg.1032 and peg.1468 and peg.2952 and peg.1636 and peg.1630 and peg.2919 and peg.1375 and peg.2901 and peg.1031 and peg.1551 and peg.1749 and peg.3412 and peg.2907 and peg.1829 and peg.1440 and peg.3194 and peg.2922 and peg.2889 and peg.3544 and peg.1821 and peg.1780 and peg.3063 and peg.2902 and peg.2926 and peg.1174 and peg.1362 and peg.3259 and peg.3261 and peg.3543 and peg.2843 and peg.1779 and peg.2918 and peg.2917 and peg.2075 and peg.2953 and peg.3360 and peg.2921 and peg.2890 and peg.1795 and peg.2911 and peg.2916 and peg.1747 and peg.2908 and peg.1420 and peg.1441 and peg.1482 and peg.1750 and peg.1194 and peg.2920 and peg.2927 and peg.1387 and peg.1361 and peg.1549 and peg.3267 and peg.3545 and peg.1783 and peg.2928 and peg.2903 and peg.1202 and peg.2899 and peg.1900 and peg.1466) or (peg.3422 and peg.2910 and peg.2909 and peg.2925 and peg.2915 and peg.3530 and peg.2912 and peg.2924 and peg.2923 and peg.2825 and peg.1918 and peg.1494 and peg.2385 and peg.1032 and peg.1468 and peg.2952 and peg.1636 and peg.1630 and peg.2919 and peg.1375 and peg.2901 and peg.1031 and peg.1551 and peg.1749 and peg.3412 and peg.2907 and peg.1829 and peg.1440 and peg.3194 and peg.2922 and peg.2889 and peg.3544 and peg.1821 and peg.1780 and peg.3063 and peg.2902 and peg.2926 and peg.1174 and peg.1362 and peg.3259 and peg.3261 and peg.3543 and peg.2843 and peg.1779 and peg.2918 and peg.2917 and peg.2075 and peg.2953 and peg.3360 and peg.2921 and peg.2890 and peg.1795 and peg.2911 and peg.2916 and peg.1747 and peg.2908 and peg.1420 and peg.1441 and peg.1482 and peg.1750 and peg.1194 and peg.2920 and peg.2927 and peg.1387 and peg.1361 and peg.1549 and peg.3267 and peg.3545 and peg.1783 and peg.2928 and peg.2903 and peg.1202 and peg.2899 and peg.1900 and peg.1466) or (peg.3422 and peg.2910 and peg.2909 and peg.2925 and peg.2915 and peg.3530 and peg.2913 and peg.2924 and peg.2923 and peg.2825 and peg.1918 and peg.1494 and peg.2385 and peg.1032 and peg.1468 and peg.2952 and peg.1636 and peg.1630 and peg.2919 and peg.1375 and peg.2901 and peg.1031 and peg.1551 and peg.1749 and peg.3412 and peg.2907 and peg.1829 and peg.1440 and peg.3194 and peg.2922 and peg.2889 and peg.3544 and peg.1821 and peg.1780 and peg.3063 and peg.2902 and peg.2926 and peg.1174 and peg.1362 and peg.3259 and peg.3261 and peg.3543 and peg.2843 and peg.1779 and peg.2918 and peg.2917 and peg.2075 and peg.2953 and peg.3360 and peg.2921 and peg.2890 and peg.1795 and peg.2911 and peg.2916 and peg.1747 and peg.2908 and peg.1420 and peg.1441 and peg.1482 and peg.1750 and peg.1194 and peg.2920 and peg.2927 and peg.1387 and peg.1361 and peg.1549 and peg.3267 and peg.3545 and peg.1783 and peg.2928 and peg.2903 and peg.1202 and peg.2899 and peg.1900 and peg.1466) or (peg.3422 and peg.2910 and peg.2909 and peg.2925 and peg.2915 and peg.3530 and peg.2912 and peg.2924 and peg.2923 and peg.2825 and peg.1918 and peg.1493 and peg.2384 and peg.1032 and peg.1468 and peg.2952 and peg.1636 and peg.1630 and peg.2919 and peg.1375 and peg.2901 and peg.1031 and peg.1551 and peg.1749 and peg.3412 and peg.2907 and peg.1829 and peg.1440 and peg.3194 and peg.2922 and peg.2889 and peg.3544 and peg.1821 and peg.1780 and peg.3063 and peg.2902 and peg.2926 and peg.1174 and peg.1362 and peg.3259 and peg.3261 and peg.3543 and peg.2843 and peg.1779 and peg.2918 and peg.2917 and peg.2075 and peg.2953 and peg.3360 and peg.2921 and peg.2890 and peg.1795 and peg.2911 and peg.2916 and peg.1747 and peg.2908 and peg.1420 and peg.1441 and peg.1482 and peg.1750 and peg.1194 and peg.2920 and peg.2927 and peg.1387 and peg.1361 and peg.1549 and peg.3267 and peg.3545 and peg.1783 and peg.2928 and peg.2903 and peg.1202 and peg.2899 and peg.1900 and peg.1466) or (peg.3422 and peg.2910 and peg.2909 and peg.2925 and peg.2915 and peg.3530 and peg.2913 and peg.2924 and peg.2923 and peg.2825 and peg.1918 and peg.1493 and peg.2384 and peg.1032 and peg.1468 and peg.2952 and peg.1636 and peg.1630 and peg.2919 and peg.1375 and peg.2901 and peg.1031 and peg.1551 and peg.1749 and peg.3412 and peg.2907 and peg.1829 and peg.1440 and peg.3194 and peg.2922 and peg.2889 and peg.3544 and peg.1821 and peg.1780 and peg.3063 and peg.2902 and peg.2926 and peg.1174 and peg.1362 and peg.3259 and peg.3261 and peg.3543 and peg.2843 and peg.1779 and peg.2918 and peg.2917 and peg.2075 and peg.2953 and peg.3360 and peg.2921 and peg.2890 and peg.1795 and peg.2911 and peg.2916 and peg.1747 and peg.2908 and peg.1420 and peg.1441 and peg.1482 and peg.1750 and peg.1194 and peg.2920 and peg.2927 and peg.1387 and peg.1361 and peg.1549 and peg.3267 and peg.3545 and peg.1783 and peg.2928 and peg.2903 and peg.1202 and peg.2899 and peg.1900 and peg.1466) or (peg.3422 and peg.2910 and peg.2909 and peg.2925 and peg.2915 and peg.3530 and peg.2912 and peg.2924 and peg.2923 and peg.2825 and peg.1918 and peg.1494 and peg.2384 and peg.1032 and peg.1468 and peg.2952 and peg.1636 and peg.1630 and peg.2919 and peg.1375 and peg.2901 and peg.1031 and peg.1551 and peg.1749 and peg.3412 and peg.2907 and peg.1829 and peg.1440 and peg.3194 and peg.2922 and peg.2889 and peg.3544 and peg.1821 and peg.1780 and peg.3063 and peg.2902 and peg.2926 and peg.1174 and peg.1362 and peg.3259 and peg.3261 and peg.3543 and peg.2843 and peg.1779 and peg.2918 and peg.2917 and peg.2075 and peg.2953 and peg.3360 and peg.2921 and peg.2890 and peg.1795 and peg.2911 and peg.2916 and peg.1747 and peg.2908 and peg.1420 and peg.1441 and peg.1482 and peg.1750 and peg.1194 and peg.2920 and peg.2927 and peg.1387 and peg.1361 and peg.1549 and peg.3267 and peg.3545 and peg.1783 and peg.2928 and peg.2903 and peg.1202 and peg.2899 and peg.1900 and peg.1466) or (peg.3422 and peg.2910 and peg.2909 and peg.2925 and peg.2915 and peg.3530 and peg.2913 and peg.2924 and peg.2923 and peg.2825 and peg.1918 and peg.1494 and peg.2384 and peg.1032 and peg.1468 and peg.2952 and peg.1636 and peg.1630 and peg.2919 and peg.1375 and peg.2901 and peg.1031 and peg.1551 and peg.1749 and peg.3412 and peg.2907 and peg.1829 and peg.1440 and peg.3194 and peg.2922 and peg.2889 and peg.3544 and peg.1821 and peg.1780 and peg.3063 and peg.2902 and peg.2926 and peg.1174 and peg.1362 and peg.3259 and peg.3261 and peg.3543 and peg.2843 and peg.1779 and peg.2918 and peg.2917 and peg.2075 and peg.2953 and peg.3360 and peg.2921 and peg.2890 and peg.1795 and peg.2911 and peg.2916 and peg.1747 and peg.2908 and peg.1420 and peg.1441 and peg.1482 and peg.1750 and peg.1194 and peg.2920 and peg.2927 and peg.1387 and peg.1361 and peg.1549 and peg.3267 and peg.3545 and peg.1783 and peg.2928 and peg.2903 and peg.1202 and peg.2899 and peg.1900 and peg.1466) or (peg.3422 and peg.2910 and peg.2909 and peg.2925 and peg.2915 and peg.3530 and peg.2912 and peg.2924 and peg.2923 and peg.2825 and peg.1918 and peg.1493 and peg.2385 and peg.1032 and peg.1468 and peg.2952 and peg.1635 and peg.1629 and peg.2919 and peg.1375 and peg.2901 and peg.1031 and peg.1551 and peg.1749 and peg.3412 and peg.2907 and peg.1829 and peg.1440 and peg.3194 and peg.2922 and peg.2889 and peg.3544 and peg.1821 and peg.1780 and peg.3063 and peg.2902 and peg.2926 and peg.1173 and peg.1362 and peg.3259 and peg.3261 and peg.2842 and peg.2918 and peg.2917 and peg.2075 and peg.2953 and peg.3360 and peg.2921 and peg.2890 and peg.1795 and peg.2911 and peg.2916 and peg.1748 and peg.2908 and peg.1420 and peg.1441 and peg.1482 and peg.1750 and peg.1194 and peg.2920 and peg.2927 and peg.1387 and peg.1361 and peg.1549 and peg.3267 and peg.3545 and peg.1783 and peg.2928 and peg.2903 and peg.1202 and peg.2899 and peg.1900 and peg.1466) or (peg.3422 and peg.2910 and peg.2909 and peg.2925 and peg.2915 and peg.3530 and peg.2913 and peg.2924 and peg.2923 and peg.2825 and peg.1918 and peg.1493 and peg.2385 and peg.1032 and peg.1468 and peg.2952 and peg.1635 and peg.1629 and peg.2919 and peg.1375 and peg.2901 and peg.1031 and peg.1551 and peg.1749 and peg.3412 and peg.2907 and peg.1829 and peg.1440 and peg.3194 and peg.2922 and peg.2889 and peg.3544 and peg.1821 and peg.1780 and peg.3063 and peg.2902 and peg.2926 and peg.1173 and peg.1362 and peg.3259 and peg.3261 and peg.2842 and peg.2918 and peg.2917 and peg.2075 and peg.2953 and peg.3360 and peg.2921 and peg.2890 and peg.1795 and peg.2911 and peg.2916 and peg.1748 and peg.2908 and peg.1420 and peg.1441 and peg.1482 and peg.1750 and peg.1194 and peg.2920 and peg.2927 and peg.1387 and peg.1361 and peg.1549 and peg.3267 and peg.3545 and peg.1783 and peg.2928 and peg.2903 and peg.1202 and peg.2899 and peg.1900 and peg.1466) or (peg.3422 and peg.2910 and peg.2909 and peg.2925 and peg.2915 and peg.3530 and peg.2912 and peg.2924 and peg.2923 and peg.2825 and peg.1918 and peg.1494 and peg.2385 and peg.1032 and peg.1468 and peg.2952 and peg.1635 and peg.1629 and peg.2919 and peg.1375 and peg.2901 and peg.1031 and peg.1551 and peg.1749 and peg.3412 and peg.2907 and peg.1829 and peg.1440 and peg.3194 and peg.2922 and peg.2889 and peg.3544 and peg.1821 and peg.1780 and peg.3063 and peg.2902 and peg.2926 and peg.1173 and peg.1362 and peg.3259 and peg.3261 and peg.2842 and peg.2918 and peg.2917 and peg.2075 and peg.2953 and peg.3360 and peg.2921 and peg.2890 and peg.1795 and peg.2911 and peg.2916 and peg.1748 and peg.2908 and peg.1420 and peg.1441 and peg.1482 and peg.1750 and peg.1194 and peg.2920 and peg.2927 and peg.1387 and peg.1361 and peg.1549 and peg.3267 and peg.3545 and peg.1783 and peg.2928 and peg.2903 and peg.1202 and peg.2899 and peg.1900 and peg.1466) or (peg.3422 and peg.2910 and peg.2909 and peg.2925 and peg.2915 and peg.3530 and peg.2913 and peg.2924 and peg.2923 and peg.2825 and peg.1918 and peg.1494 and peg.2385 and peg.1032 and peg.1468 and peg.2952 and peg.1635 and peg.1629 and peg.2919 and peg.1375 and peg.2901 and peg.1031 and peg.1551 and peg.1749 and peg.3412 and peg.2907 and peg.1829 and peg.1440 and peg.3194 and peg.2922 and peg.2889 and peg.3544 and peg.1821 and peg.1780 and peg.3063 and peg.2902 and peg.2926 and peg.1173 and peg.1362 and peg.3259 and peg.3261 and peg.2842 and peg.2918 and peg.2917 and peg.2075 and peg.2953 and peg.3360 and peg.2921 and peg.2890 and peg.1795 and peg.2911 and peg.2916 and peg.1748 and peg.2908 and peg.1420 and peg.1441 and peg.1482 and peg.1750 and peg.1194 and peg.2920 and peg.2927 and peg.1387 and peg.1361 and peg.1549 and peg.3267 and peg.3545 and peg.1783 and peg.2928 and peg.2903 and peg.1202 and peg.2899 and peg.1900 and peg.1466) or (peg.3422 and peg.2910 and peg.2909 and peg.2925 and peg.2915 and peg.3530 and peg.2912 and peg.2924 and peg.2923 and peg.2825 and peg.1918 and peg.1493 and peg.2384 and peg.1032 and peg.1468 and peg.2952 and peg.1635 and peg.1629 and peg.2919 and peg.1375 and peg.2901 and peg.1031 and peg.1551 and peg.1749 and peg.3412 and peg.2907 and peg.1829 and peg.1440 and peg.3194 and peg.2922 and peg.2889 and peg.3544 and peg.1821 and peg.1780 and peg.3063 and peg.2902 and peg.2926 and peg.1173 and peg.1362 and peg.3259 and peg.3261 and peg.2842 and peg.2918 and peg.2917 and peg.2075 and peg.2953 and peg.3360 and peg.2921 and peg.2890 and peg.1795 and peg.2911 and peg.2916 and peg.1748 and peg.2908 and peg.1420 and peg.1441 and peg.1482 and peg.1750 and peg.1194 and peg.2920 and peg.2927 and peg.1387 and peg.1361 and peg.1549 and peg.3267 and peg.3545 and peg.1783 and peg.2928 and peg.2903 and peg.1202 and peg.2899 and peg.1900 and peg.1466) or (peg.3422 and peg.2910 and peg.2909 and peg.2925 and peg.2915 and peg.3530 and peg.2913 and peg.2924 and peg.2923 and peg.2825 and peg.1918 and peg.1493 and peg.2384 and peg.1032 and peg.1468 and peg.2952 and peg.1635 and peg.1629 and peg.2919 and peg.1375 and peg.2901 and peg.1031 and peg.1551 and peg.1749 and peg.3412 and peg.2907 and peg.1829 and peg.1440 and peg.3194 and peg.2922 and peg.2889 and peg.3544 and peg.1821 and peg.1780 and peg.3063 and peg.2902 and peg.2926 and peg.1173 and peg.1362 and peg.3259 and peg.3261 and peg.2842 and peg.2918 and peg.2917 and peg.2075 and peg.2953 and peg.3360 and peg.2921 and peg.2890 and peg.1795 and peg.2911 and peg.2916 and peg.1748 and peg.2908 and peg.1420 and peg.1441 and peg.1482 and peg.1750 and peg.1194 and peg.2920 and peg.2927 and peg.1387 and peg.1361 and peg.1549 and peg.3267 and peg.3545 and peg.1783 and peg.2928 and peg.2903 and peg.1202 and peg.2899 and peg.1900 and peg.1466) or (peg.3422 and peg.2910 and peg.2909 and peg.2925 and peg.2915 and peg.3530 and peg.2912 and peg.2924 and peg.2923 and peg.2825 and peg.1918 and peg.1494 and peg.2384 and peg.1032 and peg.1468 and peg.2952 and peg.1635 and peg.1629 and peg.2919 and peg.1375 and peg.2901 and peg.1031 and peg.1551 and peg.1749 and peg.3412 and peg.2907 and peg.1829 and peg.1440 and peg.3194 and peg.2922 and peg.2889 and peg.3544 and peg.1821 and peg.1780 and peg.3063 and peg.2902 and peg.2926 and peg.1173 and peg.1362 and peg.3259 and peg.3261 and peg.2842 and peg.2918 and peg.2917 and peg.2075 and peg.2953 and peg.3360 and peg.2921 and peg.2890 and peg.1795 and peg.2911 and peg.2916 and peg.1748 and peg.2908 and peg.1420 and peg.1441 and peg.1482 and peg.1750 and peg.1194 and peg.2920 and peg.2927 and peg.1387 and peg.1361 and peg.1549 and peg.3267 and peg.3545 and peg.1783 and peg.2928 and peg.2903 and peg.1202 and peg.2899 and peg.1900 and peg.1466) or (peg.3422 and peg.2910 and peg.2909 and peg.2925 and peg.2915 and peg.3530 and peg.2913 and peg.2924 and peg.2923 and peg.2825 and peg.1918 and peg.1494 and peg.2384 and peg.1032 and peg.1468 and peg.2952 and peg.1635 and peg.1629 and peg.2919 and peg.1375 and peg.2901 and peg.1031 and peg.1551 and peg.1749 and peg.3412 and peg.2907 and peg.1829 and peg.1440 and peg.3194 and peg.2922 and peg.2889 and peg.3544 and peg.1821 and peg.1780 and peg.3063 and peg.2902 and peg.2926 and peg.1173 and peg.1362 and peg.3259 and peg.3261 and peg.2842 and peg.2918 and peg.2917 and peg.2075 and peg.2953 and peg.3360 and peg.2921 and peg.2890 and peg.1795 and peg.2911 and peg.2916 and peg.1748 and peg.2908 and peg.1420 and peg.1441 and peg.1482 and peg.1750 and peg.1194 and peg.2920 and peg.2927 and peg.1387 and peg.1361 and peg.1549 and peg.3267 and peg.3545 and peg.1783 and peg.2928 and peg.2903 and peg.1202 and peg.2899 and peg.1900 and peg.1466) or (peg.3422 and peg.2910 and peg.2909 and peg.2925 and peg.2915 and peg.3530 and peg.2912 and peg.2924 and peg.2923 and peg.2825 and peg.1918 and peg.1493 and peg.2385 and peg.1032 and peg.1468 and peg.2952 and peg.1636 and peg.1629 and peg.2919 and peg.1375 and peg.2901 and peg.1031 and peg.1551 and peg.1749 and peg.3412 and peg.2907 and peg.1829 and peg.1440 and peg.3194 and peg.2922 and peg.2889 and peg.3544 and peg.1821 and peg.1780 and peg.3063 and peg.2902 and peg.2926 and peg.1173 and peg.1362 and peg.3259 and peg.3261 and peg.2842 and peg.2918 and peg.2917 and peg.2075 and peg.2953 and peg.3360 and peg.2921 and peg.2890 and peg.1795 and peg.2911 and peg.2916 and peg.1748 and peg.2908 and peg.1420 and peg.1441 and peg.1482 and peg.1750 and peg.1194 and peg.2920 and peg.2927 and peg.1387 and peg.1361 and peg.1549 and peg.3267 and peg.3545 and peg.1783 and peg.2928 and peg.2903 and peg.1202 and peg.2899 and peg.1900 and peg.1466) or (peg.3422 and peg.2910 and peg.2909 and peg.2925 and peg.2915 and peg.3530 and peg.2913 and peg.2924 and peg.2923 and peg.2825 and peg.1918 and peg.1493 and peg.2385 and peg.1032 and peg.1468 and peg.2952 and peg.1636 and peg.1629 and peg.2919 and peg.1375 and peg.2901 and peg.1031 and peg.1551 and peg.1749 and peg.3412 and peg.2907 and peg.1829 and peg.1440 and peg.3194 and peg.2922 and peg.2889 and peg.3544 and peg.1821 and peg.1780 and peg.3063 and peg.2902 and peg.2926 and peg.1173 and peg.1362 and peg.3259 and peg.3261 and peg.2842 and peg.2918 and peg.2917 and peg.2075 and peg.2953 and peg.3360 and peg.2921 and peg.2890 and peg.1795 and peg.2911 and peg.2916 and peg.1748 and peg.2908 and peg.1420 and peg.1441 and peg.1482 and peg.1750 and peg.1194 and peg.2920 and peg.2927 and peg.1387 and peg.1361 and peg.1549 and peg.3267 and peg.3545 and peg.1783 and peg.2928 and peg.2903 and peg.1202 and peg.2899 and peg.1900 and peg.1466) or (peg.3422 and peg.2910 and peg.2909 and peg.2925 and peg.2915 and peg.3530 and peg.2912 and peg.2924 and peg.2923 and peg.2825 and peg.1918 and peg.1494 and peg.2385 and peg.1032 and peg.1468 and peg.2952 and peg.1636 and peg.1629 and peg.2919 and peg.1375 and peg.2901 and peg.1031 and peg.1551 and peg.1749 and peg.3412 and peg.2907 and peg.1829 and peg.1440 and peg.3194 and peg.2922 and peg.2889 and peg.3544 and peg.1821 and peg.1780 and peg.3063 and peg.2902 and peg.2926 and peg.1173 and peg.1362 and peg.3259 and peg.3261 and peg.2842 and peg.2918 and peg.2917 and peg.2075 and peg.2953 and peg.3360 and peg.2921 and peg.2890 and peg.1795 and peg.2911 and peg.2916 and peg.1748 and peg.2908 and peg.1420 and peg.1441 and peg.1482 and peg.1750 and peg.1194 and peg.2920 and peg.2927 and peg.1387 and peg.1361 and peg.1549 and peg.3267 and peg.3545 and peg.1783 and peg.2928 and peg.2903 and peg.1202 and peg.2899 and peg.1900 and peg.1466) or (peg.3422 and peg.2910 and peg.2909 and peg.2925 and peg.2915 and peg.3530 and peg.2913 and peg.2924 and peg.2923 and peg.2825 and peg.1918 and peg.1494 and peg.2385 and peg.1032 and peg.1468 and peg.2952 and peg.1636 and peg.1629 and peg.2919 and peg.1375 and peg.2901 and peg.1031 and peg.1551 and peg.1749 and peg.3412 and peg.2907 and peg.1829 and peg.1440 and peg.3194 and peg.2922 and peg.2889 and peg.3544 and peg.1821 and peg.1780 and peg.3063 and peg.2902 and peg.2926 and peg.1173 and peg.1362 and peg.3259 and peg.3261 and peg.2842 and peg.2918 and peg.2917 and peg.2075 and peg.2953 and peg.3360 and peg.2921 and peg.2890 and peg.1795 and peg.2911 and peg.2916 and peg.1748 and peg.2908 and peg.1420 and peg.1441 and peg.1482 and peg.1750 and peg.1194 and peg.2920 and peg.2927 and peg.1387 and peg.1361 and peg.1549 and peg.3267 and peg.3545 and peg.1783 and peg.2928 and peg.2903 and peg.1202 and peg.2899 and peg.1900 and peg.1466) or (peg.3422 and peg.2910 and peg.2909 and peg.2925 and peg.2915 and peg.3530 and peg.2912 and peg.2924 and peg.2923 and peg.2825 and peg.1918 and peg.1493 and peg.2384 and peg.1032 and peg.1468 and peg.2952 and peg.1636 and peg.1629 and peg.2919 and peg.1375 and peg.2901 and peg.1031 and peg.1551 and peg.1749 and peg.3412 and peg.2907 and peg.1829 and peg.1440 and peg.3194 and peg.2922 and peg.2889 and peg.3544 and peg.1821 and peg.1780 and peg.3063 and peg.2902 and peg.2926 and peg.1173 and peg.1362 and peg.3259 and peg.3261 and peg.2842 and peg.2918 and peg.2917 and peg.2075 and peg.2953 and peg.3360 and peg.2921 and peg.2890 and peg.1795 and peg.2911 and peg.2916 and peg.1748 and peg.2908 and peg.1420 and peg.1441 and peg.1482 and peg.1750 and peg.1194 and peg.2920 and peg.2927 and peg.1387 and peg.1361 and peg.1549 and peg.3267 and peg.3545 and peg.1783 and peg.2928 and peg.2903 and peg.1202 and peg.2899 and peg.1900 and peg.1466) or (peg.3422 and peg.2910 and peg.2909 and peg.2925 and peg.2915 and peg.3530 and peg.2913 and peg.2924 and peg.2923 and peg.2825 and peg.1918 and peg.1493 and peg.2384 and peg.1032 and peg.1468 and peg.2952 and peg.1636 and peg.1629 and peg.2919 and peg.1375 and peg.2901 and peg.1031 and peg.1551 and peg.1749 and peg.3412 and peg.2907 and peg.1829 and peg.1440 and peg.3194 and peg.2922 and peg.2889 and peg.3544 and peg.1821 and peg.1780 and peg.3063 and peg.2902 and peg.2926 and peg.1173 and peg.1362 and peg.3259 and peg.3261 and peg.2842 and peg.2918 and peg.2917 and peg.2075 and peg.2953 and peg.3360 and peg.2921 and peg.2890 and peg.1795 and peg.2911 and peg.2916 and peg.1748 and peg.2908 and peg.1420 and peg.1441 and peg.1482 and peg.1750 and peg.1194 and peg.2920 and peg.2927 and peg.1387 and peg.1361 and peg.1549 and peg.3267 and peg.3545 and peg.1783 and peg.2928 and peg.2903 and peg.1202 and peg.2899 and peg.1900 and peg.1466) or (peg.3422 and peg.2910 and peg.2909 and peg.2925 and peg.2915 and peg.3530 and peg.2912 and peg.2924 and peg.2923 and peg.2825 and peg.1918 and peg.1494 and peg.2384 and peg.1032 and peg.1468 and peg.2952 and peg.1636 and peg.1629 and peg.2919 and peg.1375 and peg.2901 and peg.1031 and peg.1551 and peg.1749 and peg.3412 and peg.2907 and peg.1829 and peg.1440 and peg.3194 and peg.2922 and peg.2889 and peg.3544 and peg.1821 and peg.1780 and peg.3063 and peg.2902 and peg.2926 and peg.1173 and peg.1362 and peg.3259 and peg.3261 and peg.2842 and peg.2918 and peg.2917 and peg.2075 and peg.2953 and peg.3360 and peg.2921 and peg.2890 and peg.1795 and peg.2911 and peg.2916 and peg.1748 and peg.2908 and peg.1420 and peg.1441 and peg.1482 and peg.1750 and peg.1194 and peg.2920 and peg.2927 and peg.1387 and peg.1361 and peg.1549 and peg.3267 and peg.3545 and peg.1783 and peg.2928 and peg.2903 and peg.1202 and peg.2899 and peg.1900 and peg.1466) or (peg.3422 and peg.2910 and peg.2909 and peg.2925 and peg.2915 and peg.3530 and peg.2913 and peg.2924 and peg.2923 and peg.2825 and peg.1918 and peg.1494 and peg.2384 and peg.1032 and peg.1468 and peg.2952 and peg.1636 and peg.1629 and peg.2919 and peg.1375 and peg.2901 and peg.1031 and peg.1551 and peg.1749 and peg.3412 and peg.2907 and peg.1829 and peg.1440 and peg.3194 and peg.2922 and peg.2889 and peg.3544 and peg.1821 and peg.1780 and peg.3063 and peg.2902 and peg.2926 and peg.1173 and peg.1362 and peg.3259 and peg.3261 and peg.2842 and peg.2918 and peg.2917 and peg.2075 and peg.2953 and peg.3360 and peg.2921 and peg.2890 and peg.1795 and peg.2911 and peg.2916 and peg.1748 and peg.2908 and peg.1420 and peg.1441 and peg.1482 and peg.1750 and peg.1194 and peg.2920 and peg.2927 and peg.1387 and peg.1361 and peg.1549 and peg.3267 and peg.3545 and peg.1783 and peg.2928 and peg.2903 and peg.1202 and peg.2899 and peg.1900 and peg.1466) or (peg.3422 and peg.2910 and peg.2909 and peg.2925 and peg.2915 and peg.3530 and peg.2912 and peg.2924 and peg.2923 and peg.2825 and peg.1918 and peg.1493 and peg.2385 and peg.1032 and peg.1468 and peg.2952 and peg.1635 and peg.1630 and peg.2919 and peg.1375 and peg.2901 and peg.1031 and peg.1551 and peg.1749 and peg.3412 and peg.2907 and peg.1829 and peg.1440 and peg.3194 and peg.2922 and peg.2889 and peg.3544 and peg.1821 and peg.1780 and peg.3063 and peg.2902 and peg.2926 and peg.1173 and peg.1362 and peg.3259 and peg.3261 and peg.2842 and peg.2918 and peg.2917 and peg.2075 and peg.2953 and peg.3360 and peg.2921 and peg.2890 and peg.1795 and peg.2911 and peg.2916 and peg.1748 and peg.2908 and peg.1420 and peg.1441 and peg.1482 and peg.1750 and peg.1194 and peg.2920 and peg.2927 and peg.1387 and peg.1361 and peg.1549 and peg.3267 and peg.3545 and peg.1783 and peg.2928 and peg.2903 and peg.1202 and peg.2899 and peg.1900 and peg.1466) or (peg.3422 and peg.2910 and peg.2909 and peg.2925 and peg.2915 and peg.3530 and peg.2913 and peg.2924 and peg.2923 and peg.2825 and peg.1918 and peg.1493 and peg.2385 and peg.1032 and peg.1468 and peg.2952 and peg.1635 and peg.1630 and peg.2919 and peg.1375 and peg.2901 and peg.1031 and peg.1551 and peg.1749 and peg.3412 and peg.2907 and peg.1829 and peg.1440 and peg.3194 and peg.2922 and peg.2889 and peg.3544 and peg.1821 and peg.1780 and peg.3063 and